Plant polysaccharide degradation in Clostridium clostridioforme CM201
Subsystem of AGORA 1.03 Clostridium clostridioforme CM201, a genome-scale metabolic model of Clostridium clostridioforme CM201. It holds 6 reactions and 13 genes.

reaction | equation | compartment | EC | gene rule | PMID
Alpha-galactosidase (EC 3.2.1.22) | Water + mannotriose (beta-1,4) <=> D-Galactose + Melibiose | cytosol | - | g.32465.CDS.3223 or g.32465.CDS.1902 or g.32465.CDS.3664 or g.32465.CDS.2292 or g.32465.CDS.1462 | -
a-galactosidase (stachyose) | Water + Stachyose <=> D-Galactose + Raffinose | cytosol | - | g.32465.CDS.1902 or g.32465.CDS.3223 or g.32465.CDS.1462 or g.32465.CDS.2292 or g.32465.CDS.3664 | -
Raffinose galactohydrolase | Water + Raffinose => D-Galactose + Sucrose | cytosol | 3.2.1, 3.2.1.22 | g.32465.CDS.1462 or g.32465.CDS.2292 or g.32465.CDS.3664 or g.32465.CDS.1902 or g.32465.CDS.3223 | -
sucrose hydrolyzing enzyme | Water + Sucrose => D-Fructose + D-glucose | cytosol | 2.4.1.10, 2.4.1.4, 2.4.1.9 | g.32465.CDS.1132 or (g.32465.CDS.1756 or g.32465.CDS.1808 or g.32465.CDS.1449 or g.32465.CDS.1721) | -
raffinose hydrolyzing enzyme | Water + Raffinose => D-Fructose + Melibiose | cytosol | 3.2.1.26 | g.32465.CDS.206 or g.32465.CDS.3780 or g.32465.CDS.380 | -
a-galactosidase (melibiose) | Water + Melibiose => D-Galactose + D-glucose | cytosol | 3.2.1.22 | g.32465.CDS.3664 or g.32465.CDS.1462 or g.32465.CDS.2292 or g.32465.CDS.3223 or g.32465.CDS.1902 | -

Genes: g.32465.CDS.3664, g.32465.CDS.1462, g.32465.CDS.2292, g.32465.CDS.3223, g.32465.CDS.1902, g.32465.CDS.206, g.32465.CDS.3780, g.32465.CDS.380, g.32465.CDS.1132, g.32465.CDS.1756, g.32465.CDS.1808, g.32465.CDS.1449, g.32465.CDS.1721